One subsystem of AGORA2 Acinetobacter baumannii NIPH 80, a genome-scale metabolic model of Acinetobacter baumannii NIPH 80, version 2.01: 126 reactions and 30 genes.

1. 2-methylpropionyl-ACPmalonyl-[acyl-carrier-protein] C-acyltransferase (decarboxylating), EC 2.3.1.41
   2-methylpropionyl-ACP,isobutyryl-ACP + H+ + Malonyl-[acyl-carrier protein] => 4-methyl-3-oxo-pentanoyl-ACP + acyl carrier protein + CO2  (cytosol)
   Genes: F913_RS18815 and unknown gene
   MetaNetX MNXR47568

2. 4-methyl-3-oxo-pentanoyl-ACPNADP+ oxidoreductase, EC 1.1.1.100
   4-methyl-3-oxo-pentanoyl-ACP + H+ + NADPH <=> 4-methyl-3-hydroxy-pentanoyl-ACP + NADP+  (cytosol)
   Genes: F913_RS15535 or F913_RS14145 or F913_RS20205 or F913_RS07425 or F913_RS20140 or F913_RS20840 or F913_RS15435 or F913_RS07430
   MetaNetX MNXR27684

3. [Acyl-carrier-protein] acetyltransferase
   CoA + Dodecanoyl-ACP (n-C12:0ACP) <=> acyl carrier protein + Dodecanoyl-CoA (n-C12:0CoA)  (cytosol)
   MetaNetX MNXR67844

4. 3-methylbutanoyl-ACPmalonyl-[acyl-carrier-protein] C-acyltransferase (decarboxylating), EC 2.3.1.41
   3-methylbutanoyl-ACP,isovaleryl-ACP + H+ + Malonyl-[acyl-carrier protein] => 5-methyl-3-oxo-hexanoyl-ACP + acyl carrier protein + CO2  (cytosol)
   Genes: unknown gene and F913_RS18815
   MetaNetX MNXR47561

5. 5-methyl-3-oxo-hexanoyl-ACPNADP+ oxidoreductase, EC 1.1.1.100
   5-methyl-3-oxo-hexanoyl-ACP + H+ + NADPH <=> 5-methyl-3-hydroxy-hexanoyl-ACP + NADP+  (cytosol)
   Genes: F913_RS15535 or F913_RS20205 or F913_RS07425 or F913_RS14145 or F913_RS20140 or F913_RS15435 or F913_RS07430 or F913_RS20840
   MetaNetX MNXR27659

6. 5-methyl-3-hydroxy-hexanoyl-ACP hydro-lyase, EC 4.2.1.59
   5-methyl-3-hydroxy-hexanoyl-ACP => 5-methyl-trans-hex-2-enoyl-ACP + H2O  (cytosol)
   MetaNetX MNXR27660

7. 5-methyl-trans-hex-2-enoyl-ACPNAD+ oxidoreductase (A-specific), EC 1.3.1.9
   5-methyl-trans-hex-2-enoyl-ACP + H+ + NADH => 5-methyl-hexanoyl-ACP + NAD+  (cytosol)
   Genes: F913_RS22020
   MetaNetX MNXR27713

8. 5-methyl-hexanoyl-ACPmalonyl-[acyl-carrier-protein] C-acyltransferase (decarboxylating), EC 2.3.1.41
   5-methyl-hexanoyl-ACP + H+ + Malonyl-[acyl-carrier protein] => 7-methyl-3-oxo-octanoyl-ACP + acyl carrier protein + CO2  (cytosol)
   Genes: F913_RS18815 and unknown gene
   MetaNetX MNXR47562

9. 7-methyl-3-oxo-octanoyl-ACPNADP+ oxidoreductase, EC 1.1.1.100
   7-methyl-3-oxo-octanoyl-ACP + H+ + NADPH <=> 7-methyl-3-hydroxy-octanoyl-ACP + NADP+  (cytosol)
   Genes: F913_RS20140 or F913_RS07430 or F913_RS15435 or F913_RS20840 or F913_RS15535 or F913_RS07425 or F913_RS20205 or F913_RS14145
   MetaNetX MNXR27663

10. 7-methyl-3-hydroxy-octanoyl-ACP hydro-lyase, EC 4.2.1.59
   7-methyl-3-hydroxy-octanoyl-ACP => 7-methyl-trans-oct-2-enoyl-ACP + H2O  (cytosol)
   MetaNetX MNXR27664

11. 7-methyl-trans-oct-2-enoyl-ACPNAD+ oxidoreductase (A-specific), EC 1.3.1.9
   7-methyl-trans-oct-2-enoyl-ACP + H+ + NADH => 7-methyl-octanoyl-ACP + NAD+  (cytosol)
   Genes: F913_RS22020
   MetaNetX MNXR27714

12. 7-methyl-octanoyl-ACPmalonyl-[acyl-carrier-protein] C-acyltransferase (decarboxylating), EC 2.3.1.41
   7-methyl-octanoyl-ACP + H+ + Malonyl-[acyl-carrier protein] => 9-methyl-3-oxo-decanoyl-ACP + acyl carrier protein + CO2  (cytosol)
   Genes: unknown gene and F913_RS18815
   MetaNetX MNXR47563

13. 9-methyl-3-oxo-decanoyl-ACPNADP+ oxidoreductase, EC 1.1.1.100
   9-methyl-3-oxo-decanoyl-ACP + H+ + NADPH <=> 9-methyl-3-hydroxy-decanoyl-ACP + NADP+  (cytosol)
   Genes: F913_RS15535 or F913_RS14145 or F913_RS20205 or F913_RS07425 or F913_RS20140 or F913_RS20840 or F913_RS15435 or F913_RS07430
   MetaNetX MNXR27667

14. 9-methyl-3-hydroxy-decanoyl-ACP hydro-lyase, EC 4.2.1.59
   9-methyl-3-hydroxy-decanoyl-ACP => 9-methyl-trans-dec-2-enoyl-ACP + H2O  (cytosol)
   MetaNetX MNXR27668

15. 9-methyl-trans-dec-2-enoyl-ACPNAD+ oxidoreductase (A-specific), EC 1.3.1.9
   9-methyl-trans-dec-2-enoyl-ACP + H+ + NADH => 9-methyl-decanoyl-ACP + NAD+  (cytosol)
   Genes: F913_RS22020
   MetaNetX MNXR27715

16. 9-methyl-decanoyl-ACPmalonyl-[acyl-carrier-protein] C-acyltransferase (decarboxylating), EC 2.3.1.41
   9-methyl-decanoyl-ACP + H+ + Malonyl-[acyl-carrier protein] => 11-methyl-3-oxo-dodecanoyl-ACP + acyl carrier protein + CO2  (cytosol)
   Genes: unknown gene and F913_RS18815
   MetaNetX MNXR47564

17. 11-methyl-3-oxo-dodecanoyl-ACPNADP+ oxidoreductase, EC 1.1.1.100
   11-methyl-3-oxo-dodecanoyl-ACP + H+ + NADPH <=> 11-methyl-3-hydroxy-dodecanoyl-ACP + NADP+  (cytosol)
   Genes: F913_RS15535 or F913_RS20205 or F913_RS07425 or F913_RS14145 or F913_RS20140 or F913_RS15435 or F913_RS07430 or F913_RS20840
   MetaNetX MNXR27671

18. 11-methyl-3-hydroxy-dodecanoyl-ACP hydro-lyase, EC 4.2.1.59
   11-methyl-3-hydroxy-dodecanoyl-ACP => 11-methyl-trans-dodec-2-enoyl-ACP + H2O  (cytosol)
   MetaNetX MNXR27672

19. 11-methyl-trans-dodec-2-enoyl-ACPNAD+ oxidoreductase (A-specific), EC 1.3.1.9
   11-methyl-trans-dodec-2-enoyl-ACP + H+ + NADH => 11-methyl-dodecanoyl-ACP + NAD+  (cytosol)
   Genes: F913_RS22020
   MetaNetX MNXR27716

20. 11-methyl-dodecanoyl-ACPmalonyl-[acyl-carrier-protein] C-acyltransferase (decarboxylating), EC 2.3.1.41
   11-methyl-dodecanoyl-ACP + H+ + Malonyl-[acyl-carrier protein] => 13-methyl-3-oxo-tetra-decanoyl-ACP + acyl carrier protein + CO2  (cytosol)
   Genes: unknown gene and F913_RS18815
   MetaNetX MNXR47565

21. 13-methyl-3-oxo-tetra-decanoyl-ACPNADP+ oxidoreductase, EC 1.1.1.100
   13-methyl-3-oxo-tetra-decanoyl-ACP + H+ + NADPH <=> 13-methyl-3-hydroxy-tetra-decanoyl-ACP + NADP+  (cytosol)
   Genes: F913_RS20840 or F913_RS07430 or F913_RS15435 or F913_RS20140 or F913_RS14145 or F913_RS07425 or F913_RS20205 or F913_RS15535
   MetaNetX MNXR27675

22. 13-methyl-3-hydroxy-tetra-decanoyl-ACP hydro-lyase, EC 4.2.1.59
   13-methyl-3-hydroxy-tetra-decanoyl-ACP => 13-methyl-trans-tetra-dec-2-enoyl-ACP + H2O  (cytosol)
   MetaNetX MNXR27676

23. 13-methyl-trans-tetra-dec-2-enoyl-ACPNAD+ oxidoreductase (A-specific), EC 1.3.1.9
   13-methyl-trans-tetra-dec-2-enoyl-ACP + H+ + NADH => 13-methyl-tetra-decanoyl-ACP + NAD+  (cytosol)
   Genes: F913_RS22020
   MetaNetX MNXR27717

24. 13-methyl-tetra-decanoyl-ACPmalonyl-[acyl-carrier-protein] C-acyltransferase (decarboxylating), EC 2.3.1.41
   13-methyl-tetra-decanoyl-ACP + H+ + Malonyl-[acyl-carrier protein] => 15-methyl-3-oxo-hexa-decanoyl-ACP + acyl carrier protein + CO2  (cytosol)
   Genes: unknown gene and F913_RS18815
   MetaNetX MNXR47566

25. 15-methyl-3-oxo-hexa-decanoyl-ACPNADP+ oxidoreductase, EC 1.1.1.100
   15-methyl-3-oxo-hexa-decanoyl-ACP + H+ + NADPH <=> 15-methyl-3-hydroxy-hexa-decanoyl-ACP + NADP+  (cytosol)
   Genes: F913_RS15535 or F913_RS20205 or F913_RS07425 or F913_RS14145 or F913_RS20140 or F913_RS15435 or F913_RS07430 or F913_RS20840
   MetaNetX MNXR27679

26. 15-methyl-3-hydroxy-hexa-decanoyl-ACP hydro-lyase, EC 4.2.1.59
   15-methyl-3-hydroxy-hexa-decanoyl-ACP => 15-methyl-trans-hexa-dec-2-enoyl-ACP + H2O  (cytosol)
   MetaNetX MNXR27680

27. 15-methyl-trans-hexa-dec-2-enoyl-ACPNAD+ oxidoreductase (A-specific), EC 1.3.1.9
   15-methyl-trans-hexa-dec-2-enoyl-ACP + H+ + NADH => 15-methyl-hexa-decanoyl-ACP + NAD+  (cytosol)
   Genes: F913_RS22020
   MetaNetX MNXR27718

28. 4-methyl-3-oxo-hexanoyl-ACPmalonyl-[acyl-carrier-protein] C-acyltransferase (decarboxylating), EC 2.3.1.41
   2-methylbutanoyl-ACP,2-methylbutyryl-ACP + H+ + Malonyl-[acyl-carrier protein] => 4-methyl-3-oxo-hexanoyl-ACP + acyl carrier protein + CO2  (cytosol)
   Genes: F913_RS18815 and unknown gene
   MetaNetX MNXR47554

29. 4-methyl-3-oxo-hexanoyl-ACPNADP+ oxidoreductase, EC 1.1.1.100
   4-methyl-3-oxo-hexanoyl-ACP + H+ + NADPH <=> 4-methyl-3-hydroxy-hexanoyl-ACP + NADP+  (cytosol)
   Genes: F913_RS07430 or F913_RS15435 or F913_RS20840 or F913_RS20140 or F913_RS07425 or F913_RS20205 or F913_RS14145 or F913_RS15535
   MetaNetX MNXR27634

30. 4-methyl-3-hydroxy-hexanoyl-ACP hydro-lyase, EC 4.2.1.59
   4-methyl-3-hydroxy-hexanoyl-ACP => 4-methyl-trans-hex-2-enoyl-ACP + H2O  (cytosol)
   MetaNetX MNXR27635

31. 4-methyl-trans-hex-2-enoyl-ACPNAD+ oxidoreductase (A-specific), EC 1.3.1.9
   4-methyl-trans-hex-2-enoyl-ACP + H+ + NADH => 4-methyl-hexanoyl-ACP + NAD+  (cytosol)
   Genes: F913_RS22020
   MetaNetX MNXR27707

32. 4-methyl-hexanoyl-ACPmalonyl-[acyl-carrier-protein] C-acyltransferase (decarboxylating), EC 2.3.1.41
   4-methyl-hexanoyl-ACP + H+ + Malonyl-[acyl-carrier protein] => 6-methyl-3-oxo-octanoyl-ACP + acyl carrier protein + CO2  (cytosol)
   Genes: F913_RS18815 and unknown gene
   MetaNetX MNXR47555

33. 6-methyl-3-oxo-octanoyl-ACPNADP+ oxidoreductase, EC 1.1.1.100
   6-methyl-3-oxo-octanoyl-ACP + H+ + NADPH <=> 6-methyl-3-hydroxy-octanoyl-ACP + NADP+  (cytosol)
   Genes: F913_RS14145 or F913_RS20205 or F913_RS07425 or F913_RS15535 or F913_RS20840 or F913_RS15435 or F913_RS07430 or F913_RS20140
   MetaNetX MNXR27638

34. 6-methyl-3-hydroxy-octanoyl-ACP hydro-lyase, EC 4.2.1.59
   6-methyl-3-hydroxy-octanoyl-ACP => 6-methyl-trans-oct-2-enoyl-ACP + H2O  (cytosol)
   MetaNetX MNXR27639

35. 6-methyl-trans-oct-2-enoyl-ACPNAD+ oxidoreductase (A-specific), EC 1.3.1.9
   6-methyl-trans-oct-2-enoyl-ACP + H+ + NADH => 6-methyl-octanoyl-ACP + NAD+  (cytosol)
   Genes: F913_RS22020
   MetaNetX MNXR27708

36. 6-methyl-octanoyl-ACPmalonyl-[acyl-carrier-protein] C-acyltransferase (decarboxylating), EC 2.3.1.41
   6-methyl-octanoyl-ACP + H+ + Malonyl-[acyl-carrier protein] => 8-methyl-3-oxo-decanoyl-ACP + acyl carrier protein + CO2  (cytosol)
   Genes: F913_RS18815 and unknown gene
   MetaNetX MNXR47556

37. 8-methyl-3-oxo-decanoyl-ACPNADP+ oxidoreductase, EC 1.1.1.100
   8-methyl-3-oxo-decanoyl-ACP + H+ + NADPH <=> 8-methyl-3-hydroxy-decanoyl-ACP + NADP+  (cytosol)
   Genes: F913_RS20140 or F913_RS20840 or F913_RS07430 or F913_RS15435 or F913_RS15535 or F913_RS14145 or F913_RS07425 or F913_RS20205
   MetaNetX MNXR27642

38. 8-methyl-3-hydroxy-decanoyl-ACP hydro-lyase, EC 4.2.1.59
   8-methyl-3-hydroxy-decanoyl-ACP => 8-methyl-trans-dec-2-enoyl-ACP + H2O  (cytosol)
   MetaNetX MNXR27643

39. 8-methyl-trans-dec-2-enoyl-ACPNAD+ oxidoreductase (A-specific), EC 1.3.1.9
   8-methyl-trans-dec-2-enoyl-ACP + H+ + NADH => 8-methyl-decanoyl-ACP + NAD+  (cytosol)
   Genes: F913_RS22020
   MetaNetX MNXR27709

40. 8-methyl-decanoyl-ACPmalonyl-[acyl-carrier-protein] C-acyltransferase (decarboxylating), EC 2.3.1.41
   8-methyl-decanoyl-ACP + H+ + Malonyl-[acyl-carrier protein] => 10-methyl-3-oxo-dodecanoyl-ACP + acyl carrier protein + CO2  (cytosol)
   Genes: unknown gene and F913_RS18815
   MetaNetX MNXR47557

41. 10-methyl-3-oxo-dodecanoyl-ACPNADP+ oxidoreductase, EC 1.1.1.100
   10-methyl-3-oxo-dodecanoyl-ACP + H+ + NADPH <=> 10-methyl-3-hydroxy-dodecanoyl-ACP + NADP+  (cytosol)
   Genes: F913_RS14145 or F913_RS07425 or F913_RS20205 or F913_RS15535 or F913_RS20840 or F913_RS07430 or F913_RS15435 or F913_RS20140
   MetaNetX MNXR27646

42. 10-methyl-3-hydroxy-dodecanoyl-ACP hydro-lyase, EC 4.2.1.59
   10-methyl-3-hydroxy-dodecanoyl-ACP => 10-methyl-trans-dodec-2-enoyl-ACP + H2O  (cytosol)
   MetaNetX MNXR27647

43. 10-methyl-trans-dodec-2-enoyl-ACPNAD+ oxidoreductase (A-specific), EC 1.3.1.9
   10-methyl-trans-dodec-2-enoyl-ACP + H+ + NADH => 10-methyl-dodecanoyl-ACP + NAD+  (cytosol)
   Genes: F913_RS22020
   MetaNetX MNXR27710

44. 10-methyl-dodecanoyl-ACPmalonyl-[acyl-carrier-protein] C-acyltransferase (decarboxylating), EC 2.3.1.41
   10-methyl-dodecanoyl-ACP + H+ + Malonyl-[acyl-carrier protein] => 12-methyl-3-oxo-tetra-decanoyl-ACP + acyl carrier protein + CO2  (cytosol)
   Genes: unknown gene and F913_RS18815
   MetaNetX MNXR47558

45. 12-methyl-3-oxo-tetra-decanoyl-ACPNADP+ oxidoreductase, EC 1.1.1.100
   12-methyl-3-oxo-tetra-decanoyl-ACP + H+ + NADPH <=> 12-methyl-3-hydroxy-tetra-decanoyl-ACP + NADP+  (cytosol)
   Genes: F913_RS20140 or F913_RS20840 or F913_RS15435 or F913_RS07430 or F913_RS15535 or F913_RS14145 or F913_RS20205 or F913_RS07425
   MetaNetX MNXR27650

46. 12-methyl-3-hydroxy-tetra-decanoyl-ACP hydro-lyase, EC 4.2.1.59
   12-methyl-3-hydroxy-tetra-decanoyl-ACP => 12-methyl-trans-tetra-dec-2-enoyl-ACP + H2O  (cytosol)
   MetaNetX MNXR27651

47. 12-methyl-trans-tetra-dec-2-enoyl-ACPNAD+ oxidoreductase (A-specific), EC 1.3.1.9
   12-methyl-trans-tetra-dec-2-enoyl-ACP + H+ + NADH => 12-methyl-tetra-decanoyl-ACP + NAD+  (cytosol)
   Genes: F913_RS22020
   MetaNetX MNXR27711

48. 12-methyl-tetra-decanoyl-ACPmalonyl-[acyl-carrier-protein] C-acyltransferase (decarboxylating), EC 2.3.1.41
   12-methyl-tetra-decanoyl-ACP + H+ + Malonyl-[acyl-carrier protein] => 14-methyl-3-oxo-hexa-decanoyl-ACP + acyl carrier protein + CO2  (cytosol)
   Genes: unknown gene and F913_RS18815
   MetaNetX MNXR47559

49. 14-methyl-3-oxo-hexa-decanoyl-ACPNADP+ oxidoreductase, EC 1.1.1.100
   14-methyl-3-oxo-hexa-decanoyl-ACP + H+ + NADPH <=> 14-methyl-3-hydroxy-hexa-decanoyl-ACP + NADP+  (cytosol)
   Genes: F913_RS07430 or F913_RS15435 or F913_RS20840 or F913_RS20140 or F913_RS07425 or F913_RS20205 or F913_RS14145 or F913_RS15535
   MetaNetX MNXR27654

50. 14-methyl-3-hydroxy-hexa-decanoyl-ACP hydro-lyase, EC 4.2.1.59
   14-methyl-3-hydroxy-hexa-decanoyl-ACP => 14-methyl-trans-hexa-dec-2-enoyl-ACP + H2O  (cytosol)
   MetaNetX MNXR27655

51. 14-methyl-trans-hexa-dec-2-enoyl-ACPNAD+ oxidoreductase (A-specific), EC 1.3.1.9
   14-methyl-trans-hexa-dec-2-enoyl-ACP + H+ + NADH => 14-methyl-hexa-decanoyl-ACP + NAD+  (cytosol)
   Genes: F913_RS22020
   MetaNetX MNXR27712

52. enoyl-[acyl-carrier-protein] reductase (NADH) (n-C10:0), EC 1.3.1.9
   H+ + NADH + trans-Dec-2-enoyl-[acyl-carrier protein] => Decanoyl-ACP (n-C10:0ACP) + NAD+  (cytosol)
   Genes: F913_RS22020
   MetaNetX MNXR68768

53. 3-oxoacyl-[acyl-carrier-protein] synthase (n-C12:0), EC 2.3.1.41
   Decanoyl-ACP (n-C10:0ACP) + H+ + Malonyl-[acyl-carrier protein] => 3-Oxododecanoyl-[acyl-carrier protein] + acyl carrier protein + CO2  (cytosol)
   Genes: (unknown gene and F913_RS18815) or F913_RS20625
   MetaNetX MNXR81381

54. 3-oxoacyl-[acyl-carrier-protein] reductase (n-C12:0), EC 1.1.1.100
   3-Oxododecanoyl-[acyl-carrier protein] + H+ + NADPH <=> (R)-3-Hydroxydodecanoyl-[acyl-carrier protein] + NADP+  (cytosol)
   Genes: F913_RS14145 or F913_RS20205 or F913_RS07425 or F913_RS15535 or F913_RS20840 or F913_RS15435 or F913_RS07430 or F913_RS20140
   MetaNetX MNXR68184

55. 10-methyl-trans-undec-2-enoyl-ACPNAD+ oxidoreductase (A-specific), EC 1.3.1.9
   10-methyl-trans-undec-2-enoyl-ACP + H+ + NADH => 10-methyl-undecanoyl-ACP + NAD+  (cytosol)
   Genes: F913_RS22020
   MetaNetX MNXR27722

56. 10-methyl-undecanoyl-ACPmalonyl-[acyl-carrier-protein] C-acyltransferase (decarboxylating), EC 2.3.1.41
   10-methyl-undecanoyl-ACP + H+ + Malonyl-[acyl-carrier protein] => 12-methyl-3-oxo-tridecanoyl-ACP + acyl carrier protein + CO2  (cytosol)
   Genes: F913_RS18815 and unknown gene
   MetaNetX MNXR47572

57. 12-methyl-3-oxo-tridecanoyl-ACPNADP+ oxidoreductase, EC 1.1.1.100
   12-methyl-3-oxo-tridecanoyl-ACP + H+ + NADPH <=> 12-methyl-3-hydroxy-tridecanoyl-ACP + NADP+  (cytosol)
   Genes: F913_RS20840 or F913_RS07430 or F913_RS15435 or F913_RS20140 or F913_RS14145 or F913_RS07425 or F913_RS20205 or F913_RS15535
   MetaNetX MNXR27700

58. enoyl-[acyl-carrier-protein] reductase (NADH) (n-C12:0), EC 1.3.1.9
   H+ + NADH + trans-Dodec-2-enoyl-[acyl-carrier protein] => Dodecanoyl-ACP (n-C12:0ACP) + NAD+  (cytosol)
   Genes: F913_RS22020
   MetaNetX MNXR68770

59. 3-oxoacyl-[acyl-carrier-protein] synthase (n-C14:0), EC 2.3.1.41
   Dodecanoyl-ACP (n-C12:0ACP) + H+ + Malonyl-[acyl-carrier protein] => 3-Oxotetradecanoyl-[acyl-carrier protein] + acyl carrier protein + CO2  (cytosol)
   Genes: (F913_RS18815 and unknown gene) or F913_RS20625
   MetaNetX MNXR81382

60. 3-oxoacyl-[acyl-carrier-protein] reductase (n-C14:0), EC 1.1.1.100
   3-Oxotetradecanoyl-[acyl-carrier protein] + H+ + NADPH <=> (R)-3-Hydroxytetradecanoyl-[acyl-carrier protein] + NADP+  (cytosol)
   Genes: F913_RS14145 or F913_RS20205 or F913_RS07425 or F913_RS15535 or F913_RS20840 or F913_RS15435 or F913_RS07430 or F913_RS20140
   MetaNetX MNXR68185

61. 12-methyl-trans-tridec-2-enoyl-ACPNAD+ oxidoreductase (A-specific), EC 1.3.1.9
   12-methyl-trans-tridec-2-enoyl-ACP + H+ + NADH => 12-methyl-tridecanoyl-ACP + NAD+  (cytosol)
   Genes: F913_RS22020
   MetaNetX MNXR27723

62. 12-methyl-tridecanoyl-ACPmalonyl-[acyl-carrier-protein] C-acyltransferase (decarboxylating), EC 2.3.1.41
   12-methyl-tridecanoyl-ACP + H+ + Malonyl-[acyl-carrier protein] => 14-methyl-3-oxo-pentadecanoyl-ACP + acyl carrier protein + CO2  (cytosol)
   Genes: unknown gene and F913_RS18815
   MetaNetX MNXR47573

63. 14-methyl-3-oxo-pentadecanoyl-ACPNADP+ oxidoreductase, EC 1.1.1.100
   14-methyl-3-oxo-pentadecanoyl-ACP + H+ + NADPH <=> 14-methyl-3-hydroxy-pentadecanoyl-ACP + NADP+  (cytosol)
   Genes: F913_RS20840 or F913_RS07430 or F913_RS15435 or F913_RS20140 or F913_RS14145 or F913_RS07425 or F913_RS20205 or F913_RS15535
   MetaNetX MNXR27704

64. enoyl-[acyl-carrier-protein] reductase (NADH) (n-C14:0), EC 1.3.1.9
   H+ + NADH + trans-Tetradec-2-enoyl-[acyl-carrier protein] => Myristoyl-ACP (n-C14:0ACP) + NAD+  (cytosol)
   Genes: F913_RS22020
   MetaNetX MNXR68773

65. 3-oxoacyl-[acyl-carrier-protein] synthase (n-C16:0), EC 2.3.1.41
   H+ + Malonyl-[acyl-carrier protein] + Myristoyl-ACP (n-C14:0ACP) => 3-Oxohexadecanoyl-[acyl-carrier protein] + acyl carrier protein + CO2  (cytosol)
   Genes: (unknown gene and F913_RS18815) or F913_RS20625
   MetaNetX MNXR81383

66. 3-oxoacyl-[acyl-carrier-protein] reductase (n-C16:0), EC 1.1.1.100
   3-Oxohexadecanoyl-[acyl-carrier protein] + H+ + NADPH <=> R-3-hydroxypalmitoyl-[acyl-carrier protein] + NADP+  (cytosol)
   Genes: F913_RS07430 or F913_RS15435 or F913_RS20840 or F913_RS20140 or F913_RS07425 or F913_RS20205 or F913_RS14145 or F913_RS15535
   MetaNetX MNXR68186

67. 14-methyl-trans-pentadec-2-enoyl-ACPNAD+ oxidoreductase (A-specific), EC 1.3.1.9
   14-methyl-trans-pentadec-2-enoyl-ACP + H+ + NADH => 14-methyl-pentadecanoyl-ACP + NAD+  (cytosol)
   Genes: F913_RS22020
   MetaNetX MNXR27724

68. enoyl-[acyl-carrier-protein] reductase (NADH) (n-C16:0), EC 1.3.1.9
   H+ + NADH + trans-Hexadec-2-enoyl-[acyl-carrier protein] => NAD+ + Palmitoyl-ACP (n-C16:0ACP)  (cytosol)
   Genes: F913_RS22020
   MetaNetX MNXR74372

69. 3-oxoacyl-[acyl-carrier-protein] synthase (n-C18:0), EC 2.3.1.41
   H+ + Malonyl-[acyl-carrier protein] + Palmitoyl-ACP (n-C16:0ACP) => 3-Oxooctadecanoyl-[acyl-carrier protein] + acyl carrier protein + CO2  (cytosol)
   Genes: F913_RS18815 and unknown gene
   MetaNetX MNXR79893

70. 3-oxoacyl-[acyl-carrier-protein] reductase (n-C18:0), EC 1.1.1.100
   3-Oxooctadecanoyl-[acyl-carrier protein] + H+ + NADPH <=> (R)-3-Hydroxyoctadecanoyl-[acyl-carrier protein] + NADP+  (cytosol)
   Genes: F913_RS15535 or F913_RS20205 or F913_RS07425 or F913_RS14145 or F913_RS20140 or F913_RS15435 or F913_RS07430 or F913_RS20840
   MetaNetX MNXR27735

71. 3-hydroxyacyl-[acyl-carrier-protein] dehydratase (n-C18:0), EC 4.2.1.59
   (R)-3-Hydroxyoctadecanoyl-[acyl-carrier protein] => H2O + trans-octadec-2-enoyl-[acyl-carrier protein]  (cytosol)
   MetaNetX MNXR27736

72. enoyl-[acyl-carrier-protein] reductase (NADH) (n-C18:0), EC 1.3.1.9
   H+ + NADH + trans-octadec-2-enoyl-[acyl-carrier protein] => NAD+ + Octadecanoyl-ACP (n-C18:0ACP)  (cytosol)
   Genes: F913_RS22020
   MetaNetX MNXR27738

73. enoyl-[acyl-carrier-protein] reductase (NADH) (n-C4:0), EC 1.3.1.9
   But-2-enoyl-[acyl-carrier protein] + H+ + NADH => Butyryl-ACP (n-C4:0ACP) + NAD+  (cytosol)
   Genes: F913_RS22020

74. 3-oxoacyl-[acyl-carrier-protein] synthase (n-C6:0), EC 2.3.1.41
   Butyryl-ACP (n-C4:0ACP) + H+ + Malonyl-[acyl-carrier protein] => 3-Oxohexanoyl-[acyl-carrier protein] + acyl carrier protein + CO2  (cytosol)
   Genes: (F913_RS18815 and unknown gene) or F913_RS20625
   MetaNetX MNXR81385

75. 3-oxoacyl-[acyl-carrier-protein] reductase (n-C6:0), EC 1.1.1.100
   3-Oxohexanoyl-[acyl-carrier protein] + H+ + NADPH <=> (R)-3-Hydroxyhexanoyl-[acyl-carrier protein] + NADP+  (cytosol)
   Genes: F913_RS20140 or F913_RS20840 or F913_RS07430 or F913_RS15435 or F913_RS15535 or F913_RS14145 or F913_RS07425 or F913_RS20205
   MetaNetX MNXR68190

76. 4-methyl-trans-pent-2-enoyl-ACPNAD+ oxidoreductase (A-specific), EC 1.3.1.9
   4-methyl-trans-pent-2-enoyl-ACP + H+ + NADH => 4-methyl-pentanoyl-ACP + NAD+  (cytosol)
   Genes: F913_RS22020
   MetaNetX MNXR27719

77. 4-methyl-pentanoyl-ACPmalonyl-[acyl-carrier-protein] C-acyltransferase (decarboxylating), EC 2.3.1.41
   4-methyl-pentanoyl-ACP + H+ + Malonyl-[acyl-carrier protein] => 6-methyl-3-oxo-heptanoyl-ACP + acyl carrier protein + CO2  (cytosol)
   Genes: unknown gene and F913_RS18815
   MetaNetX MNXR47569

78. 6-methyl-3-oxo-heptanoyl-ACPNADP+ oxidoreductase, EC 1.1.1.100
   6-methyl-3-oxo-heptanoyl-ACP + H+ + NADPH <=> 6-methyl-3-hydroxy-heptanoyl-ACP + NADP+  (cytosol)
   Genes: F913_RS15535 or F913_RS07425 or F913_RS20205 or F913_RS14145 or F913_RS20140 or F913_RS07430 or F913_RS15435 or F913_RS20840
   MetaNetX MNXR27688

79. enoyl-[acyl-carrier-protein] reductase (NADH) (n-C6:0), EC 1.3.1.9
   H+ + NADH + trans-Hex-2-enoyl-[acyl-carrier protein] => Hexanoyl-ACP (n-C6:0ACP) + NAD+  (cytosol)
   Genes: F913_RS22020
   MetaNetX MNXR68780

80. 3-oxoacyl-[acyl-carrier-protein] synthase (n-C8:0), EC 2.3.1.41
   H+ + Hexanoyl-ACP (n-C6:0ACP) + Malonyl-[acyl-carrier protein] => 3-Oxooctanoyl-[acyl-carrier protein] + acyl carrier protein + CO2  (cytosol)
   Genes: (unknown gene and F913_RS18815) or F913_RS20625
   MetaNetX MNXR81386

81. 3-oxoacyl-[acyl-carrier-protein] reductase (n-C8:0), EC 1.1.1.100
   3-Oxooctanoyl-[acyl-carrier protein] + H+ + NADPH <=> (R)-3-Hydroxyoctanoyl-[acyl-carrier protein] + NADP+  (cytosol)
   Genes: F913_RS20140 or F913_RS15435 or F913_RS07430 or F913_RS20840 or F913_RS15535 or F913_RS20205 or F913_RS07425 or F913_RS14145
   MetaNetX MNXR68191

82. 6-methyl-trans-hept-2-enoyl-ACPNAD+ oxidoreductase (A-specific), EC 1.3.1.9
   6-methyl-trans-hept-2-enoyl-ACP + H+ + NADH => 6-methyl-heptanoyl-ACP + NAD+  (cytosol)
   Genes: F913_RS22020
   MetaNetX MNXR27720

83. 6-methyl-heptanoyl-ACPmalonyl-[acyl-carrier-protein] C-acyltransferase (decarboxylating), EC 2.3.1.41
   6-methyl-heptanoyl-ACP + H+ + Malonyl-[acyl-carrier protein] => 8-methyl-3-oxo-nonanoyl-ACP + acyl carrier protein + CO2  (cytosol)
   Genes: unknown gene and F913_RS18815
   MetaNetX MNXR47570

84. 8-methyl-3-oxo-nonanoyl-ACPNADP+ oxidoreductase, EC 1.1.1.100
   8-methyl-3-oxo-nonanoyl-ACP + H+ + NADPH <=> 8-methyl-3-hydroxy-nonanoyl-ACP + NADP+  (cytosol)
   Genes: F913_RS20840 or F913_RS07430 or F913_RS15435 or F913_RS20140 or F913_RS14145 or F913_RS07425 or F913_RS20205 or F913_RS15535
   MetaNetX MNXR27692

85. enoyl-[acyl-carrier-protein] reductase (NADH) (n-C8:0), EC 1.3.1.9
   H+ + NADH + trans-Oct-2-enoyl-[acyl-carrier protein] => NAD+ + Octanoyl-ACP (n-C8:0ACP)  (cytosol)
   Genes: F913_RS22020
   MetaNetX MNXR68782

86. 3-oxoacyl-[acyl-carrier-protein] synthase (n-C10:0), EC 2.3.1.41
   H+ + Malonyl-[acyl-carrier protein] + Octanoyl-ACP (n-C8:0ACP) => 3-Oxodecanoyl-[acyl-carrier protein] + acyl carrier protein + CO2  (cytosol)
   Genes: (unknown gene and F913_RS18815) or F913_RS20625
   MetaNetX MNXR81380

87. 3-oxoacyl-[acyl-carrier-protein] reductase (n-C10:0), EC 1.1.1.100
   3-Oxodecanoyl-[acyl-carrier protein] + H+ + NADPH <=> (R)-3-Hydroxydecanoyl-[acyl-carrier protein] + NADP+  (cytosol)
   Genes: F913_RS20140 or F913_RS20840 or F913_RS07430 or F913_RS15435 or F913_RS15535 or F913_RS14145 or F913_RS07425 or F913_RS20205
   MetaNetX MNXR68183

88. 8-methyl-trans-non-2-enoyl-ACPNAD+ oxidoreductase (A-specific), EC 1.3.1.9
   8-methyl-trans-non-2-enoyl-ACP + H+ + NADH => 8-methyl-nonanoyl-ACP + NAD+  (cytosol)
   Genes: F913_RS22020
   MetaNetX MNXR27721

89. 8-methyl-nonanoyl-ACPmalonyl-[acyl-carrier-protein] C-acyltransferase (decarboxylating), EC 2.3.1.41
   8-methyl-nonanoyl-ACP + H+ + Malonyl-[acyl-carrier protein] => 10-methyl-3-oxo-undecanoyl-ACP + acyl carrier protein + CO2  (cytosol)
   Genes: F913_RS18815 and unknown gene
   MetaNetX MNXR47571

90. 10-methyl-3-oxo-undecanoyl-ACPNADP+ oxidoreductase, EC 1.1.1.100
   10-methyl-3-oxo-undecanoyl-ACP + H+ + NADPH <=> 10-methyl-3-hydroxy-undecanoyl-ACP + NADP+  (cytosol)
   Genes: F913_RS20205 or F913_RS07425 or F913_RS14145 or F913_RS15535 or F913_RS15435 or F913_RS07430 or F913_RS20840 or F913_RS20140
   MetaNetX MNXR27696

91. 3-hydroxyacyl-CoA dehydratase (3-hydroxyisobutyryl-CoA), EC 4.2.1.17
   2-Methylprop-2-enoyl-CoA + H2O => (S)-3-Hydroxyisobutyryl-CoA  (cytosol)
   Genes: F913_RS17950 or F913_RS11580 or F913_RS21735 or F913_RS20255 or F913_RS23050 or F913_RS08225
   MetaNetX MNXR32870

92. 2-Methylprop-2-enoyl-CoA (2-Methylbut-2-enoyl-CoA), EC 4.2.1.17
   2-methylcrotonoyl-CoA(4-) + H2O <=> (2S,3S)-3-hydroxy-2-methylbutanoyl-CoA(4-)  (cytosol)
   Genes: (F913_RS23050 or F913_RS08225 or F913_RS17950 or F913_RS20255 or F913_RS21735 or F913_RS11580) or F913_RS10075
   MetaNetX MNXR1873

93. 3-hydroxyacyl-CoA dehydrogenase (2-Methylacetoacetyl-CoA), EC 1.1.1.35
   (2S,3S)-3-hydroxy-2-methylbutanoyl-CoA(4-) + NAD+ <=> 2-methylacetoacetyl-CoA(4-) + H+ + NADH  (cytosol)
   Genes: (F913_RS23050 or F913_RS13675 or F913_RS18485 or F913_RS10075 or F913_RS17920) and F913_RS10075
   MetaNetX MNXR2909

94. Fatty-Acid- Coenzyme A Ligase (Tetradecanoate), EC 6.2.1.3
   ATP + CoA + tetradecanoate (n-C14:0) => AMP + Diphosphate + Tetradecanoyl-CoA (n-C14:0CoA)  (cytosol)
   Genes: F913_RS23545 or F913_RS15560 or F913_RS17820 or F913_RS22585

95. C160 Fatty Acid Activation, EC 6.2.1.3
   ATP + CoA + Hexadecanoate (n-C16:0) => AMP + Palmitoyl-CoA (n-C16:0CoA) + Diphosphate  (cytosol)
   Genes: F913_RS15560 or F913_RS17820 or F913_RS22585 or F913_RS23545

96. Fatty-Acid- Coenzyme A Ligase (Hexadecenoate)
   ATP + CoA + Hexadecenoate (n-C16:1) <=> AMP + Hexadecenoyl-CoA (n-C16:1CoA) + Diphosphate  (cytosol)
   Genes: F913_RS22585 or F913_RS15560 or F913_RS17820 or F913_RS23545
   MetaNetX MNXR99156

97. C180 Fatty Acid Activation, EC 6.2.1.3
   ATP + CoA + octadecanoate (n-C18:0) => AMP + Diphosphate + Stearoyl-CoA (n-C18:0CoA)  (cytosol)
   Genes: F913_RS23545 or F913_RS22585 or F913_RS17820 or F913_RS15560

98. C181 Fatty Acid Activation, EC 6.2.1.3
   ATP + CoA + octadecenoate (n-C18:1) => AMP + Octadecenoyl-CoA (n-C18:1CoA) + Diphosphate  (cytosol)
   Genes: F913_RS23545 or F913_RS17820 or F913_RS15560 or F913_RS22585

99. fatty-acid--CoA ligase (ANTEISO15), EC 6.2.1.3
   ATP + CoA + Fatty acid (Anteiso-C15:0) <=> fa4coa,Anteiso-C15:0 CoA Anteisopentadecanoyl-CoA + AMP + Diphosphate  (cytosol)
   Genes: F913_RS23545 or F913_RS17820 or F913_RS15560 or F913_RS22585
   MetaNetX MNXR27602

100. fatty-acid--CoA ligase (ANTEISO17), EC 6.2.1.3
   ATP + CoA + Fatty acid (Anteiso-C17:0) <=> fa12coa,Anteiso-C17:0 CoA Anteisoheptadecanoyl-CoA + AMP + Diphosphate  (cytosol)
   Genes: F913_RS23545 or F913_RS22585 or F913_RS17820 or F913_RS15560
   MetaNetX MNXR27605

101. fatty-acid--CoA ligase (ISO14), EC 6.2.1.3
   ATP + CoA + Fatty acid (Iso-C14:0) <=> AMP + fa1coa,Iso-C14:0 CoA Isotetradecanoyl-CoA + Diphosphate  (cytosol)
   Genes: F913_RS23545 or F913_RS17820 or F913_RS15560 or F913_RS22585
   MetaNetX MNXR27601

102. fatty-acid--CoA ligase (ISO15), EC 6.2.1.3
   ATP + CoA + Fatty acid (Iso-C15:0) <=> AMP + fa3coa,Iso-C15:0 CoA Isopentadecanoyl-CoA + Diphosphate  (cytosol)
   Genes: F913_RS22585 or F913_RS15560 or F913_RS17820 or F913_RS23545
   MetaNetX MNXR27603

103. fatty-acid--CoA ligase (ISO16), EC 6.2.1.3
   ATP + CoA + Fatty acid (iso-C16:0) <=> AMP + fa6coa,Iso-C16:0 CoA Isohexadecanoyl-CoA + Diphosphate  (cytosol)
   Genes: F913_RS23545 or F913_RS15560 or F913_RS17820 or F913_RS22585
   MetaNetX MNXR27604

104. fatty-acid--CoA ligase (ISO17), EC 6.2.1.3
   ATP + CoA + Fatty acid (Iso-C17:0) <=> AMP + fa11coa, Iso-C17:0 CoA Isoheptadecanoyl-CoA + Diphosphate  (cytosol)
   Genes: F913_RS23545 or F913_RS15560 or F913_RS17820 or F913_RS22585
   MetaNetX MNXR27606

105. 3-hydroxyacyl-CoA dehydrogenase (acetoacetyl-CoA), EC 1.1.1.35
   Acetoacetyl-CoA + H+ + NADH <=> (S)-3-hydroxybutanoyl-CoA(4-) + NAD+  (cytosol)
   Genes: (F913_RS13675 or F913_RS23050 or F913_RS17920 or F913_RS18485 or F913_RS10075) and F913_RS10075
   MetaNetX MNXR2899

106. 3-hydroxyacyl-CoA dehydratase (3-hydroxybutanoyl-CoA), EC 4.2.1.17
   (S)-3-hydroxybutanoyl-CoA(4-) <=> crotonoyl-CoA(4-) + H2O  (cytosol)
   Genes: F913_RS08225 or F913_RS23050 or F913_RS21735 or F913_RS20255 or F913_RS11580 or F913_RS17950
   MetaNetX MNXR1863

107. 3-hydroxyacyl-CoA dehydrogenase (3-oxohexanoyl-CoA), EC 1.1.1.35
   3-Oxohexanoyl-CoA + H+ + NADH <=> (S)-3-Hydroxyhexanoyl-CoA + NAD+  (cytosol)
   Genes: (F913_RS18485 or F913_RS10075 or F913_RS17920 or F913_RS23050 or F913_RS13675) and F913_RS10075
   MetaNetX MNXR2901

108. 3-hydroxyacyl-CoA dehydratase (3-hydroxyhexanoyl-CoA), EC 4.2.1.17
   (S)-3-Hydroxyhexanoyl-CoA <=> H2O + trans-Hex-2-enoyl-CoA  (cytosol)
   MetaNetX MNXR1866

109. 3-hydroxyacyl-CoA dehydrogenase (3-oxooctanoyl-CoA), EC 1.1.1.35
   3-Oxooctanoyl-CoA + H+ + NADH <=> (S)-3-Hydroxyoctanoyl-CoA + NAD+  (cytosol)
   Genes: F913_RS10075 and (F913_RS23050 or F913_RS13675 or F913_RS18485 or F913_RS10075 or F913_RS17920)
   MetaNetX MNXR2902

110. 3-hydroxyacyl-CoA dehydratase (3-hydroxyoctanoyl-CoA), EC 4.2.1.17
   (S)-3-Hydroxyoctanoyl-CoA <=> H2O + trans-Oct-2-enoyl-CoA  (cytosol)
   Genes: F913_RS08225 or F913_RS23050 or F913_RS17950 or F913_RS11580 or F913_RS21735 or F913_RS20255
   MetaNetX MNXR1867

111. acyl-CoA dehydrogenase (octanoyl-CoA), reversed, EC 1.3.8.7, 1.3.8.8
   H+ + NADH + trans-Oct-2-enoyl-CoA => NAD+ + Octanoyl-CoA (n-C8:0CoA)  (cytosol)
   Genes: F913_RS12975 or F913_RS06825 or F913_RS12585 or F913_RS07070 or F913_RS15370
   MetaNetX MNXR415

112. 3-hydroxyacyl-CoA dehydrogenase (3-oxodecanoyl-CoA), EC 1.1.1.35
   3-Oxodecanoyl-CoA + H+ + NADH <=> (S)-3-Hydroxydecanoyl-CoA + NAD+  (cytosol)
   Genes: F913_RS10075 and (F913_RS10075 or F913_RS18485 or F913_RS17920 or F913_RS23050 or F913_RS13675)
   MetaNetX MNXR2903

113. 3-hydroxyacyl-CoA dehydratase (3-hydroxydecanoyl-CoA), EC 4.2.1.17
   (S)-3-Hydroxydecanoyl-CoA <=> trans-Dec-2-enoyl-CoA + H2O  (cytosol)
   Genes: F913_RS11580 or F913_RS21735 or F913_RS20255 or F913_RS17950 or F913_RS08225 or F913_RS23050
   MetaNetX MNXR1868

114. acyl-CoA dehydrogenase (decanoyl-CoA), reversed, EC 1.3.8.7, 1.3.8.8
   trans-Dec-2-enoyl-CoA + H+ + NADH => Decanoyl-CoA (n-C10:0CoA) + NAD+  (cytosol)
   Genes: F913_RS15370 or F913_RS12585 or F913_RS07070 or F913_RS12975 or F913_RS06825
   MetaNetX MNXR417

115. 3-hydroxyacyl-CoA dehydrogenase (3-oxododecanoyl-CoA), EC 1.1.1.35
   3-Oxododecanoyl-CoA + H+ + NADH <=> (S)-3-Hydroxydodecanoyl-CoA + NAD+  (cytosol)
   Genes: (F913_RS13675 or F913_RS23050 or F913_RS17920 or F913_RS10075 or F913_RS18485) and F913_RS10075
   MetaNetX MNXR2904

116. 3-hydroxyacyl-CoA dehydratase (3-hydroxydodecanoyl-CoA), EC 4.2.1.17
   (S)-3-Hydroxydodecanoyl-CoA <=> trans-Dodec-2-enoyl-CoA + H2O  (cytosol)
   Genes: F913_RS21735 or F913_RS20255 or F913_RS11580 or F913_RS17950 or F913_RS08225 or F913_RS23050
   MetaNetX MNXR1869

117. acyl-CoA dehydrogenase (dodecanoyl-CoA), reversed, EC 1.3.8.7, 1.3.8.8
   trans-Dodec-2-enoyl-CoA + H+ + NADH => Dodecanoyl-CoA (n-C12:0CoA) + NAD+  (cytosol)
   Genes: F913_RS12975 or F913_RS06825 or F913_RS07070 or F913_RS12585 or F913_RS15370
   MetaNetX MNXR419

118. 3-hydroxyacyl-CoA dehydrogenase (3-oxotetradecanoyl-CoA), EC 1.1.1.35
   3-Oxotetradecanoyl-CoA + H+ + NADH <=> (S)-3-Hydroxytetradecanoyl-CoA + NAD+  (cytosol)
   Genes: F913_RS10075 and (F913_RS10075 or F913_RS18485 or F913_RS17920 or F913_RS23050 or F913_RS13675)
   MetaNetX MNXR2905

119. 3-hydroxyacyl-CoA dehydratase (3-hydroxytetradecanoyl-CoA), EC 4.2.1.17
   (S)-3-Hydroxytetradecanoyl-CoA <=> H2O + trans-Tetradec-2-enoyl-CoA  (cytosol)
   Genes: F913_RS20255 or F913_RS21735 or F913_RS11580 or F913_RS17950 or F913_RS08225 or F913_RS23050
   MetaNetX MNXR1870

120. acyl-CoA dehydrogenase (tetradecanoyl-CoA), reversed, EC 1.3.8.7, 1.3.8.8
   H+ + NADH + trans-Tetradec-2-enoyl-CoA => NAD+ + Tetradecanoyl-CoA (n-C14:0CoA)  (cytosol)
   Genes: F913_RS06825 or F913_RS12975 or F913_RS12585 or F913_RS07070 or F913_RS15370
   MetaNetX MNXR421

121. 3-hydroxyacyl-CoA dehydrogenase (3-oxohexadecanoyl-CoA), EC 1.1.1.35
   3-oxopalmitoyl-CoA(4-) + H+ + NADH <=> (S)-3-Hydroxyhexadecanoyl-CoA + NAD+  (cytosol)
   Genes: F913_RS10075 and (F913_RS17920 or F913_RS10075 or F913_RS18485 or F913_RS13675 or F913_RS23050)
   MetaNetX MNXR2906

122. 3-hydroxyacyl-CoA dehydratase (3-hydroxyhexadecanoyl-CoA), EC 4.2.1.17
   (S)-3-Hydroxyhexadecanoyl-CoA <=> H2O + trans-Hexadec-2-enoyl-CoA  (cytosol)
   Genes: F913_RS17950 or F913_RS21735 or F913_RS20255 or F913_RS11580 or F913_RS08225 or F913_RS23050
   MetaNetX MNXR1871

123. acyl-CoA dehydrogenase (hexadecanoyl-CoA), irreversible, EC 1.3.8.7, 1.3.8.8
   H+ + trans-Hexadec-2-enoyl-CoA + NADH => NAD+ + Palmitoyl-CoA (n-C16:0CoA)  (cytosol)
   Genes: F913_RS06825 or F913_RS12975 or F913_RS12585 or F913_RS07070 or F913_RS15370
   MetaNetX MNXR423

124. 3-hydroxyadipyl-CoA dehydrogenase (NADH), EC 1.1.1.35
   (3S)-3-Hydroxyadipyl-CoA + NAD+ => H+ + NADH + 3-Oxoadipyl-CoA  (cytosol)
   Genes: (F913_RS13675 or F913_RS23050 or F913_RS17920 or F913_RS10075 or F913_RS18485) and F913_RS10075
   MetaNetX MNXR60328

125. beta-ketoacyl-ACP synthase, EC 2.3.1.41
   Acetyl-ACP + H+ + Malonyl-[acyl-carrier protein] => acyl carrier protein + Acetoacetyl-ACP + CO2  (cytosol)
   Genes: (F913_RS18815 and unknown gene) or F913_RS20625
   MetaNetX MNXR83172

126. 3-oxoacyl-[acyl-carrier-protein] reductase (n-C4:0), EC 1.1.1.100
   Acetoacetyl-ACP + H+ + NADPH <=> (3R)-3-Hydroxyacyl-[acyl-carrier protein] + NADP+  (cytosol)
   Genes: F913_RS15435 or F913_RS07430 or F913_RS20840 or F913_RS20140 or F913_RS20205 or F913_RS07425 or F913_RS14145 or F913_RS15535
   MetaNetX MNXR74285

Subsystem: Fatty acid synthesis